Cardiolipin Biosynthesis CL(20:4(5Z,8Z,11Z,14Z)/14:0/22:5(7Z,10Z,13Z,16Z,19Z)/20:4(5Z,8Z,11Z,14Z)) (SMP0672615)

Organism: Rattus norvegicus
Category: Metabolite Pathway / Metabolic

Description:
Cardiolipin (CL) is an important component of the inner mitochondrial membrane where it constitutes about 20% of the total lipid composition. It is essential for the optimal function of numerous enzymes that are involved in mitochondrial energy metabolism (Wikipedia). Cardiolipin biosynthesis occurs mainly in the mitochondria, but there also exists an alternative synthesis route for CDP-diacylglycerol that takes place in the endoplasmic reticulum. This second route may supplement this pathway. All membrane-localized enzymes are coloured dark green in the image. First, dihydroxyacetone phosphate (or glycerone phosphate) from glycolysis is used by the cytosolic enzyme glycerol-3-phosphate dehydrogenase [NAD(+)] to synthesize sn-glycerol 3-phosphate. Second, the mitochondrial outer membrane enzyme glycerol-3-phosphate acyltransferase esterifies an acyl-group to the sn-1 position of sn-glycerol 3-phosphate to form 1-acyl-sn-glycerol 3-phosphate (lysophosphatidic acid or LPA). Third, the enzyme 1-acyl-sn-glycerol-3-phosphate acyltransferase converts LPA into phosphatidic acid (PA or 1,2-diacyl-sn-glycerol 3-phosphate) by esterifying an acyl-group to the sn-2 position of the glycerol backbone. PA is then transferred to the inner mitochondrial membrane to continue cardiolipin synthesis. Fourth, magnesium-dependent phosphatidate cytidylyltransferase catalyzes the conversion of PA into CDP-diacylglycerol. Fifth, CDP-diacylglycerol--glycerol-3-phosphate 3-phosphatidyltransferase synthesizes phosphatidylglycerophosphate (PGP). Sixth, phosphatidylglycerophosphatase and protein-tyrosine phosphatase dephosphorylates PGP to form phosphatidylglycerol (PG). Last, cardiolipin synthase catalyzes the synthesis of cardiolipin by transferring a phosphatidyl group from a second CDP-diacylglycerol to PG. It requires a divalent metal cation cofactor.

References:
PMID 15057822, PMID 22673903, PMID 15489334, PMID 15632090